Organism: Saccharomyces cerevisiae
Category: Metabolic

Description:
The biosynthesis of cardiolipin (CL) begins in the endoplasmic reticulum. Glycerone phosphate interacts with an NADPH resulting in the release of NADP and glycerol 3-phosphate. Glycerol 3-phosphate reacts with glycerol-3-phosphate O-acyltransferase resulting in the release of 1-acyl-sn-glycerol 3-phosphate (lysophosphatidic acid or LysoPA). The resulting compound reacts with an acyl-CoA via lysophosphatidate acyltransferase, resulting in the release of a phosphatidic acid (PA or 1,2-diacyl-sn-glycerol 3-phosphate). Phosphatidic acid is transported to the mitochondrial outer membrane. Once in, it gets transported into the mitochondrial inner membrane. The phosphatidic acid reacts with cytidine triphosphate through a phosphatidate cytidyltransferase resulting in the release of a CDP-diacylglycerol (CDP-DG). The resulting compound reacts with a glycerol 3-phosphate through a CDP-diacylglycerol-glycerol-3-phosphate 3-phosphatidyltransferase resulting in the release of cytidine monophosphate and phosphatidylglycerophosphate (PGP). PGP reacts with phosphatidylglycerophosphatase GEP4 resulting in the release of phosphatidylglycerol (PG). PG reacts with a CDP-DG through a cardiolipin synthase resulting in the release of CL and cytidine monophosphate. Cardiolipin remodelling begins with the removal of an acyl chain to form 1-monolysocardiolipin (1-MLCL) via the lipase Cld1p. This is followed by the enzyme Taz1p transferring an acyl chain from a phospholipid (e.g. phosphatidylcholine) to reform cardiolipin.

Reactions and transport:
1. Hydrogen Ion + Glycerone phosphate + NADPH => NADP + Glycerol 3-phosphate
2. (2E)-Hexadecenoyl-CoA + Glycerol 3-phosphate => Coenzyme A + 1-palmitoylglycerol 3-phosphate; catalysed by Glycerol-3-phosphate O-acyltransferase (GPT2, SCT1)
3. Palmityl-CoA + 1-palmitoylglycerol 3-phosphate => Coenzyme A + PA(12:0/15:0); catalysed by oleoyl-CoA: lysophosphatidate acyltransferase (LOA1, ALE1, TGL4, SLC1, TGL5)
4. Transport: PA(12:0/15:0) [Mitochondrial Outer Membrane] => PA(12:0/15:0) [Inner Membrane]; transporter: Ups1/Mdm35p heterodimer (UPS1, MDM35)
5. Transport: PA(12:0/15:0) [Endoplasmic Reticulum] => PA(12:0/15:0) [Mitochondrial Outer Membrane]; transporter: ERMES COMPLEX (MMM1, MDM12, MDM10, MDM34)
6. Cytidine triphosphate + Hydrogen Ion + PA(12:0/15:0) => CDP-DG(12:0/15:0) + Pyrophosphate; catalysed by Phosphatidate cytidylyltransferase (CDS1, TAM41); EC 2.7.7.41
7. CDP-DG(12:0/15:0) + Glycerol 3-phosphate => Cytidine monophosphate + PGP(16:0/16:0) + Hydrogen Ion; catalysed by CDP-diacylglycerol--glycerol-3-phosphate 3-phosphatidyltransferase (PGS1); EC 2.7.8.5
8. Water + PGP(16:0/16:0) => PG(16:0/16:0) + Phosphate; catalysed by Phosphatidylglycerophosphatase GEP4, mitochondrial (GEP4); EC 3.1.3.27
9. PG(16:0/16:0) + CDP-DG(16:1(11Z)/29:0) => Cytidine monophosphate + CL(12:0/15:0/16:1(11Z)/29:0) + Hydrogen Ion; catalysed by Cardiolipin synthase (CMP-forming) (CRD1); EC 2.7.8.41
10. CL(12:0/15:0/16:1(11Z)/29:0) => CL(12:0/15:0/16:1(11Z)/29:0) (the change is not specified)
11. CL(12:0/15:0/16:1(11Z)/29:0) => 1-MLCL(0:0/16:0/16:0/16:0); catalysed by lipase Cldp1 (CENPK1137D_3078)
12. 1-MLCL(0:0/16:0/16:0/16:0) => 2-MLCL(16:0/16:0/16:0/0:0)
13. 2-MLCL(16:0/16:0/16:0/0:0) => 2-MLCL(16:0/16:0/16:0/0:0) (the change is not specified)
14. 2-MLCL(16:0/16:0/16:0/0:0) => CL(12:0/15:0/16:1(11Z)/29:0); catalysed by transacylase Taz1p (CENPK1137D_1833)

Proteins:
Glycerol-3-phosphate O-acyltransferase 2 (GPT2, P36148); Glycerol-3-phosphate O-acyltransferase 1 (SCT1, P32784); acyl-CoA:lyso-phospholipid acyltransferase (ALE1, Q08548); Probable 1-acyl-sn-glycerol-3-phosphate acyltransferase (SLC1, P33333); Lipase 4 (TGL4, P36165); Lysophosphatidic acid:oleoyl-CoA acyltransferase 1 (LOA1, Q06508); Lipase 5 (TGL5, Q12043); CDP-diacylglycerol--glycerol-3-phosphate 3-phosphatidyltransferase (PGS1, P25578); Phosphatidate cytidylyltransferase, mitochondrial (TAM41, P53230); Phosphatidylglycerophosphatase GEP4, mitochondrial (GEP4, P38812); Protein UPS1, mitochondrial (UPS1, Q05776); Mitochondrial distribution and morphology protein 34 (MDM34, P53083); Phosphatidate cytidylyltransferase (CDS1, P38221); Mitochondrial distribution and morphology protein 35 (MDM35, O60200); Maintenance of mitochondrial morphology protein 1 (MMM1, P41800); Mitochondrial distribution and morphology protein 10 (MDM10, P18409); Mitochondrial distribution and morphology protein 12 (MDM12, Q92328); Cardiolipin synthase (CMP-forming) (CRD1, Q07560); lipase Cldp1 (CENPK1137D_3078, N1P9W4); transacylase Taz1p (CENPK1137D_1833, N1NWI7)

Metabolites:
(2E)-Hexadecenoyl-CoA; 1-MLCL(0:0/16:0/16:0/16:0); 1-palmitoylglycerol 3-phosphate; 2-MLCL(16:0/16:0/16:0/0:0); CDP-DG(12:0/15:0); CDP-DG(16:1(11Z)/29:0); CL(12:0/15:0/16:1(11Z)/29:0); Coenzyme A; Cytidine monophosphate; Cytidine triphosphate; Glycerol 3-phosphate; Glycerone phosphate; Hydrogen Ion; NADP; NADPH; PA(12:0/15:0); PG(16:0/16:0); PGP(16:0/16:0); Palmityl-CoA; Phosphate; Pyrophosphate; Water

Pathway: Cardiolipin Biosynthesis CL(12:0/15:0/16:1(11Z)/29:0) (SMP0006079, PW006877)